azospira_genomic (mishakula-group/community_sampling): adenosine ribonucleotides de novo biosynthesis
Organism: an organism or community that the file does not name
5 reactions and 4 genes.
The model file names no subsystems; reactions are grouped by the subsystem or pathway that their identifiers have in BiGG, VMH, KEGG or MetaCyc, so a group may be only a fragment of its pathway.

1. IMP:L-aspartate ligase (GDP-forming) (oryzae_ADSS_oryzae_c), EC 6.3.4.4
   GTP0 [oryzae_c] + L-Aspartate0 [oryzae_c] + IMP0 [oryzae_c] + 0.01 oryzae_ADSS_oryzae_c upper bound [fraction_reaction] -> Phosphate0 [oryzae_c] + 2 H+0 [oryzae_c] + GDP0 [oryzae_c] + Adenylosuccinate0 [oryzae_c]
   Genes: oryzae_NC_016616_1_3354658_3353357

2. N6-(1,2-dicarboxyethyl)AMP AMP-lyase (fumarate-forming) (oryzae_ADSL1r_oryzae_c), EC 4.3.2.2
   Adenylosuccinate0 [oryzae_c] + 0.01 oryzae_ADSL1r_oryzae_c upper bound [fraction_reaction] <-> AMP0 [oryzae_c] + Fumarate0 [oryzae_c] + 0.01 oryzae_ADSL1r_oryzae_c lower bound [fraction_reaction]
   Genes: oryzae_NC_016616_1_3571047_3569683

3. ATP:AMP phosphotransferase (oryzae_ADK1_oryzae_c), EC 2.7.4.3
   H+0 [oryzae_c] + ATP0 [oryzae_c] + AMP0 [oryzae_c] + 0.01 oryzae_ADK1_oryzae_c upper bound [fraction_reaction] <-> 2 ADP0 [oryzae_c] + 0.01 oryzae_ADK1_oryzae_c lower bound [fraction_reaction]
   Genes: oryzae_NC_016616_1_3503204_3502554

4. ATP:dAMP phosphotransferase (oryzae_ATDAMh_oryzae_c), EC 2.7.4.3
   H+0 [oryzae_c] + ATP0 [oryzae_c] + dAMP0 [oryzae_c] + 0.01 oryzae_ATDAMh_oryzae_c upper bound [fraction_reaction] <-> ADP0 [oryzae_c] + dADP0 [oryzae_c] + 0.01 oryzae_ATDAMh_oryzae_c lower bound [fraction_reaction]
   Genes: oryzae_NC_016616_1_3503204_3502554 or oryzae_NC_016616_1_500379_500984

5. 1-(5'-Phosphoribosyl)-5-amino-4-(N-succinocarboxamide)-imidazole AMP-lyase (oryzae_rxn03136_oryzae_c0_oryzae_c), EC 4.3.2.2
   SAICAR0 [oryzae_c] + 0.01 oryzae_rxn03136_oryzae_c0_oryzae_c upper bound [fraction_reaction] <-> H+0 [oryzae_c] + Fumarate0 [oryzae_c] + AICAR0 [oryzae_c] + 0.01 oryzae_rxn03136_oryzae_c0_oryzae_c lower bound [fraction_reaction]
   Genes: oryzae_NC_016616_1_3571047_3569683

Genes: oryzae_NC_016616_1_3503204_3502554, oryzae_NC_016616_1_3571047_3569683, oryzae_NC_016616_1_3354658_3353357, oryzae_NC_016616_1_500379_500984